De Novo Triacylglycerol Biosynthesis TG(i-21:0/22:0/19:0) (SMP0041035, PW041939)

Organism: Homo sapiens
Category: Metabolic

Summary:
A triglyceride (TG, triacylglycerol, TAG, or triacylglyceride) is an ester derived from glycerol and three fatty acids. Triglycerides are the main constituents of body fat in humans and other animals, as well as vegetable fat. They are also present in the blood to enable the bidirectional transference of adipose fat and blood glucose from the liver, and are a major component of human skin oils. (Wikipedia) De novo biosynthesis of triglycerides is also known as the phosphatidic acid pathway, and it is mainly associated with the liver and adipose tissue. All membrane-localized enzymes are coloured dark green in the image. First, dihydroxyacetone phosphate (or glycerone phosphate) from glycolysis is used by the cytosolic enzyme glycerol-3-phosphate dehydrogenase [NAD(+)] to synthesize sn-glycerol 3-phosphate. Second, the mitochondrial outer membrane enzyme glycerol-3-phosphate acyltransferase esterifies an acyl-group to the sn-1 position of sn-glycerol 3-phosphate to form 1-acyl-sn-glycerol 3-phosphate (lysophosphatidic acid or LPA). The next three steps are localized to the endoplasmic reticulum membrane. The enzyme 1-acyl-sn-glycerol-3-phosphate acyltransferase converts LPA into phosphatidic acid (1,2-diacyl-sn-glycerol 3-phosphate) by esterifying an acyl-group to the sn-2 position of the glycerol backbone. Next, magnesium-dependent phosphatidate phosphatase catalyzes the conversion of phosphatidic acid into diacylglycerol. Last, the enzyme diacylglycerol O-acyltransferase synthesizes triacylglycerol from diacylglycerol and a fatty acyl-CoA.

Reactions and transport:
1. NADH + Dihydroxyacetone phosphate + Hydrogen Ion => NAD + Glycerol 3-phosphate; catalyst: Glycerol-3-phosphate dehydrogenase [NAD(+)], cytoplasmic (GPD1)
2. Isoheneicosanoyl-CoA + Glycerol 3-phosphate => Coenzyme A + LPA(i-21:0/0:0); catalyst: Glycerol-3-phosphate acyltransferase 1, mitochondrial (GPAM)
3. LPA(i-21:0/0:0) + Docosanoyl-CoA => Coenzyme A + PA(i-21:0/22:0); catalyst: 1-acyl-sn-glycerol-3-phosphate acyltransferase alpha (AGPAT1)
4. PA(i-21:0/22:0) + Water => DG(i-21:0/22:0/0:0) + Phosphate; catalyst: Phosphatidate phosphatase LPIN1 (LPIN1)
5. DG(i-21:0/22:0/0:0) + Nonadecanoyl-CoA => Coenzyme A + TG(i-21:0/22:0/19:0); catalyst: Diacylglycerol O-acyltransferase 1 (DGAT1)

Linked pathways:
Glycolysis via Dihydroxyacetone phosphate

Proteins:
Glycerol-3-phosphate acyltransferase 1, mitochondrial (GPAM, Q9HCL2); Glycerol-3-phosphate dehydrogenase [NAD(+)], cytoplasmic (GPD1, P21695); 1-acyl-sn-glycerol-3-phosphate acyltransferase alpha (AGPAT1, Q99943); Diacylglycerol O-acyltransferase 1 (DGAT1, O75907); Phosphatidate phosphatase LPIN1 (LPIN1, Q14693)

Metabolites:
Coenzyme A; DG(i-21:0/22:0/0:0); Dihydroxyacetone phosphate; Docosanoyl-CoA; Glycerol 3-phosphate; Hydrogen Ion; Isoheneicosanoyl-CoA; LPA(i-21:0/0:0); NAD; NADH; Nonadecanoyl-CoA; PA(i-21:0/22:0); Phosphate; TG(i-21:0/22:0/19:0); Water

References:
PMID 18238778, PMID 21873652, PMID 16214399, PMID 8944226, PMID 24549054, PMID 7772607, PMID 14702039, PMID 17974005